One subsystem of 1496.5991.PATRIC.KEGGprot.bhi (csbl/cdifficile_diet_interactions), a genome-scale metabolic model of an organism or community that the file does not name: 16 reactions and 38 genes.
The model file names no subsystems; reactions are grouped by the subsystem or pathway that their identifiers have in BiGG, VMH, KEGG or MetaCyc, so a group may be only a fragment of its pathway.
Gene identifiers with a prefix, such as cdf:CD630_08820, appear to be sequence matches in KEGG and can belong to other species.

- Glucose-1-phosphate + ATP => PPi + ADPglucose in the cytosol. Adenosine Diphosphate Glucose Pyrophosphorylase (EC 2.7.7.27), encoded by cdf:CD630_08820 or cdf:CD630_08830.
- Sucrose + Protein N-pros-phosphohistidine <=> 6-Phosphosucrose + Protein histidine in the cytosol. R06212 (EC 2.7.1.69), encoded by cdf:CD630_04690 or wjo:FOL01_1160 or cac:CA_C0423 or arf:AR1Y2_1023 or lack:FLP15_11705 or ljh:LJP_1694c or rum:CK1_30570.
- H2O + 6-Phosphosucrose <=> D-glucose-6-phosphate + D-Fructose in the cytosol. Beta-Fructofuranosidase (EC 3.2.1.26), encoded by bcoh:BC6307_05690.
- TRHL + Protein N-pros-phosphohistidine <=> Trehalose 6-phosphate + Protein histidine in the cytosol. rxn11965 (EC 2.7.1.69), encoded by cpas:Clopa_0496 or cdf:CD630_30270 or cdf:CD630_31030 or rto:RTO_30100 or pdc:CDIF630_03341 or cdc:CD196_2357.
- Trehalose 6-phosphate + H2O <=> ALPHA-D-GLUCOSE + 6-O-phosphonato-alpha-D-glucopyranose in the cytosol. Alpha,Alpha-Trehalose-6-Phosphate Phosphoglucohydrolase (EC 3.2.1.122), encoded by cdf:CD630_08640 or pdc:CDIF630_01494 or cdf:CD630_30600 or elp:P12B_c3817 or cdf:CD630_25090 or cdf:CD630_30910.
- H2O + Sucrose <=> FRUCTOSE + ALPHA-D-GLUCOSE in the cytosol. R06088 (EC 3.2.1.20, 3.2.1.26, 3.2.1.48), encoded by bcoh:BC6307_05690 or cdf:CD630_04680 or bif:N288_07385.
- maltose-6-phosphate + H2O <=> ALPHA-D-GLUCOSE + 6-O-phosphonato-alpha-D-glucopyranose in the cytosol. Maltose-6'-phosphate 6-phosphoglucohydrolase (EC 3.2.1.122), encoded by cdf:CD630_08640 or pdc:CDIF630_01494 or cdf:CD630_30600 or elp:P12B_c3817 or cdf:CD630_25090.
- beta-D-Glucose 1-phosphate + ALPHA-D-GLUCOSE => Phosphate + TRHL in the cytosol. Alpha,Alpha-Trehalose:Orthophosphate Beta-D-Glucosyltransferase (EC 2.4.1.64), encoded by cdf:CD630_31290.
- H2O + Maltose <=> 2 ALPHA-D-GLUCOSE in the cytosol. maltose glucohydrolase (EC 3.2.1.20), encoded by cdf:CD630_04680 or bif:N288_07385.
- beta-D-Glucose 1-phosphate + ALPHA-D-GLUCOSE => Phosphate + Maltose in the cytosol. Maltose:phosphate 1-beta-D-glucosyltransferase (EC 2.4.1.8), encoded by cdf:CD630_21880.
- Maltose + Protein N-pros-phosphohistidine <=> maltose-6-phosphate + Protein histidine in the cytosol. Protein-N(pai)-phosphohistidine:sugar N(pai)-phosphotransferase (EC 2.7.1.69), encoded by cdf:CD630_25100 or cdf:CD630_30270 or cdf:CD630_30300 or cdf:CD630_31030 or rto:RTO_30100 or pdc:CDIF630_03341 or cdf:CD630_13360 or cdc:CD196_2357 or cdf:CD630_30610.
- ATP + FRUCTOSE <=> ADP + H+ + 6-O-phosphonato-beta-D-fructofuranose in the cytosol. Hexokinase (EC 2.7.1.1, 2.7.1.4), encoded by cdf:CD630_18060.
- Amylose + Glucose-1-phosphate <=> Starch + Phosphate in the cytosol. 1,4-alpha-D-Glucan:orthophosphate alpha-D-glucosyltransferase (EC 2.4.1.1), encoded by pdc:CDIF630_01005 or theu:HPC62_18380.
- beta-D-Glucose 1-phosphate <=> beta-D-Glucose 6-phosphate in the cytosol. beta-D-Glucose 1-phosphate 1,6-phosphomutase (EC 5.4.2.6), encoded by cdf:CD630_21890 or cdc:CD196_2925 or cbe:Cbei_1772.
- D-Glucoside + H2O <=> ROH + D-Glucose in the cytosol. D-Glucoside glucohydrolase (EC 3.2.1.21), encoded by now:GBF35_11770 or noa:BKM31_32915.
- CELB + H2O <=> 2 beta-D-Glucose in the cytosol. Cellobiose Glucohydrolase (EC 3.2.1.21), encoded by now:GBF35_11770 or noa:BKM31_32915.

Genes: cdf:CD630_08820, cdf:CD630_08830, cdf:CD630_04690, wjo:FOL01_1160, cac:CA_C0423, arf:AR1Y2_1023, lack:FLP15_11705, ljh:LJP_1694c, rum:CK1_30570, pdc:CDIF630_01005, theu:HPC62_18380, bcoh:BC6307_05690, cdf:CD630_04680, bif:N288_07385, cdf:CD630_08640, pdc:CDIF630_01494, cdf:CD630_30600, elp:P12B_c3817, cdf:CD630_25090, cdf:CD630_30910, cpas:Clopa_0496, cdf:CD630_30270, cdf:CD630_31030, rto:RTO_30100, pdc:CDIF630_03341, cdc:CD196_2357, cdf:CD630_25100, cdf:CD630_30300, cdf:CD630_13360, cdf:CD630_30610, cdf:CD630_21890, cdc:CD196_2925, cbe:Cbei_1772, now:GBF35_11770, noa:BKM31_32915, cdf:CD630_18060, cdf:CD630_31290, cdf:CD630_21880

Subsystem: Starch and sucrose metabolism